818.0 (lanl/friendlyNets): Fructose and mannose metabolism
Organism: Bacteroides thetaiotaomicron
16 reactions and 15 genes.
The model file names no subsystems; reactions are grouped by the subsystem or pathway that their identifiers have in BiGG, VMH, KEGG or MetaCyc, so a group may be only a fragment of its pathway.

reaction | equation | compartment | EC | gene rule | PMID
ATP:D-mannose 6-phosphotransferase | D-Mannose + ATP → D-mannose-6-phosphate + ADP + H+ | cytosol | 2.7.1.1, 2.7.1.7 | WP_008765131.1 | -
D-Mannose 6-phosphate 1,6-phosphomutase | D-mannose-6-phosphate ⇌ D-Mannose1-phosphate | cytosol | 5.4.2.8 | WP_048694982.1 | -
GTP:alpha-D-mannose-1-phosphate guanylyltransferase | D-Mannose1-phosphate + GTP → PPi + GDP-mannose | cytosol | 2.7.7.13 | WP_117577896.1 or FE838_RS16205 [WP_048692555.1] | -
GDP-mannose 4,6-hydro-lyase (GDP-4-dehydro-6-deoxy-D-mannose-forming) | GDP-mannose → H2O + GDP-4-dehydro-D-rhamnose | cytosol | 4.2.1.47 | WP_048696905.1 or WP_055230358.1 | -
GDP-L-fucose:NADP+ 4-oxidoreductase (3,5-epimerizing) | GDP-L-fucose + NADP ⇌ NADPH + H+ + GDP-4-dehydro-D-rhamnose | cytosol | 1.1.1.271 | WP_048696903.1 or WP_055230408.1 | -
GDP:D-mannose-1-phosphate guanylyltransferase | GDP + D-Mannose1-phosphate → Phosphate + GDP-mannose | cytosol | 2.7.7.22 | WP_117577896.1 or FE838_RS16205 [WP_048692555.1] | -
D-mannose-6-phosphate aldose-ketose-isomerase | D-mannose-6-phosphate → 6-O-phosphonato-beta-D-fructofuranose | cytosol | 5.3.1.8 | - | -
D-Fructose 1-phosphate D-glyceraldehyde-3-phosphate-lyase | D-fructose-1-phosphate ⇌ D-Glyceraldehyde + Glycerone-phosphate | cytosol | 4.1.2.13 | FE838_RS22025 [WP_008763359.1] | -
L-Fuculose-1-phosphate lactaldehyde-lyase | L-Fuculose1-phosphate ⇌ L-Lactaldehyde + Glycerone-phosphate | cytosol | 4.1.2.17 | FE838_RS19880 [WP_008763022.1] | -
L-Rhamnulose-1-phosphate lactaldehyde-lyase | L-Rhamnulose 1-phosphate ⇌ Glycerone-phosphate + L-Lactaldehyde | cytosol | 4.1.2.19 | rhaD [WP_008766960.1] | -
L-fucose aldose-ketose-isomerase | L-Fucose ⇌ L-Fuculose | cytosol | 5.3.1.25, 5.3.1.3 | WP_016267259.1 | -
ATP:L-fuculose 1-phosphotransferase | L-Fuculose + ATP → L-Fuculose1-phosphate + ADP + H+ | cytosol | 2.7.1.51 | WP_048696618.1 | -
L-Rhamnose ketol-isomerase | L-Rhamnose ⇌ L-Rhamnulose | cytosol | 5.3.1.14 | WP_008762701.1 | -
ATP:L-rhamnulose 1-phosphotransferase | L-Rhamnulose + ATP → L-Rhamnulose 1-phosphate + ADP + H+ | cytosol | 2.7.1.5 | WP_022301692.1 | -
L-Rhamnose ketol-isomerase | beta-L-Rhamnose ⇌ L-Rhamnulose | cytosol | 5.3.1.14 | WP_008762701.1 | -
L-Rhamnose ketol-isomerase | alpha-L-Rhamnose ⇌ L-Rhamnulose | cytosol | 5.3.1.14 | WP_008762701.1 | -

Genes: WP_048696905.1, WP_055230358.1, WP_048696618.1, WP_117577896.1, FE838_RS16205, FE838_RS19880, WP_008765131.1, WP_022301692.1, FE838_RS22025, WP_048696903.1, WP_055230408.1, WP_016267259.1, WP_008762701.1, rhaD, WP_048694982.1